AUG25_reduced_model_CF_ZeLa_P6_Bio17 (LewisLabUCSD/iCHO3K): HYALURONAN METABOLISM
Organism: an organism or community that the file does not name
5 reactions and 9 genes.

- h2o + hyaluronan -> d-glucuronate + hyaluronan degradation product 1 in the lysosome. beta-glucuronidase, lysosomal, encoded by Gusb or Hyal3.
- h2o + hyaluronan degradation product 1 -> n-acetyl-d-glucosamine + hyaluronan biosynthesis, precursor 1 in the lysosome. beta-N-acetylhexosaminidase, lysosomal, encoded by Hexa or (Hexa and LOC100756663 and LOC100756951 and LOC100766960).
- 2 h2o + hyaluronan biosynthesis, precursor 1 -> n-acetyl-d-glucosamine + d-glucuronate in the lysosome. beta-glucuronidase, lysosomal, encoded by Gusb.
- udp-d-glucuronate [cytosol] + udp-n-acetyl-d-glucosamine [cytosol] -> 2 proton [cytosol] + 2 udp c9h11n2o12p2 [cytosol] + hyaluronan biosynthesis, precursor 1 [extracellular space]. hyaluronan synthase, encoded by Has2 or Has3 or LOC113833756.
- udp-d-glucuronate [cytosol] + udp-n-acetyl-d-glucosamine [cytosol] + hyaluronan biosynthesis, precursor 1 [extracellular space] -> 2 proton [cytosol] + 2 udp c9h11n2o12p2 [cytosol] + hyaluronan [extracellular space]. hyaluronan synthase, encoded by Has2 or Has3 or LOC113833756.

Genes: Gusb, Hyal3, Has2, Has3, LOC113833756, Hexa, LOC100756663, LOC100756951, LOC100766960